One subsystem of AGORA2 Escherichia coli KTE63, a genome-scale metabolic model of Escherichia coli KTE63, version 2.01: 5 reactions and 4 genes.

- Apigenin 7-O-beta-D-glucoside + UDP-apiose ⇌ Apigenin 7-O-[beta-D-apiosyl-(1->2)-beta-D-glucoside] + proton + UDP in the cytosol. UDP-apiose:apigenin 7-O-beta-D-glucoside 2-O-beta-D-apiofuranosyltransferase, encoded by A1SY_RS17670.
- L-arabinose + ATP ⇌ ADP + beta-L-Arabinose 1-phosphate in the cytosol. ATP:L-arabinose 1-phosphotransferase, encoded by WP_000144110.1 or A1SY_RS22830.
- Water + Melibiose → D-Galactose + D-glucose in the cytosol. a-galactosidase (melibiose) (EC 3.2.1.22), encoded by A1SY_RS21575.
- Water + Stachyose ⇌ D-Galactose + Raffinose in the cytosol. a-galactosidase (stachyose) (EC 3.2.1.22), encoded by A1SY_RS21575.
- Water + Raffinose → D-Galactose + Sucrose in the cytosol. Raffinose galactohydrolase (EC 3.2.1.22), encoded by A1SY_RS21575.

Genes: A1SY_RS17670, WP_000144110.1, A1SY_RS22830, A1SY_RS21575

Subsystem: Plant polysaccharide degradation